Cell wall biosynthesis in Salmonella enterica subsp enterica serovar Enteritidis str 596866 22
Subsystem of AGORA2 Salmonella enterica subsp enterica serovar Enteritidis str 596866 22, a genome-scale metabolic model of Salmonella enterica subsp enterica serovar Enteritidis str 596866 22, version 2.01. It holds 35 reactions and 23 genes.

- Ethanolamine -> Acetaldehyde + Ammonium in the cytosol. Ethanolamine ammonia-lyase (EC 4.3.1.7), encoded by SEEE6622_RS37620 or SEEE6622_RS37615. Rhea 15316; KEGG R00749; MetaNetX MNXR97968.
- Acetyl-CoA + D-Glucosamine 1-phosphate -> N-Acetyl-D-glucosamine 1-phosphate + Coenzyme A + proton in the cytosol. glucosamine-1-phosphate N-acetyltransferase (EC 2.3.1.157), encoded by 910414.3.3175_5_4.peg. MetaNetX MNXR2417.
- ATP + Ammonium + Undecaprenyl-diphospho-N-acetylmuramoyl-(N-acetylglucosamine)-L-alanyl-D-glutamyl-L-lysyl-D-alanyl-D-alanine -> ADP + proton + hydrogenphosphate + Undecaprenyl-diphospho-N-acetylmuramoyl-(N-acetylglucosamine)-L-alanyl-D-glutaminyl-L-lysyl-D-alanyl-D-alanine in the cytosol. glutamine synthetase (uaaAgld) (EC 6.3.1.2), encoded by SEEE6622_RS25435. MetaNetX MNXR83019.
- Glycerol 3-phosphate + fa6coa,Iso-C16:0 CoA Isohexadecanoyl-CoA <-> 1-hexadecanoyl-sn-glycerol 3-phosphate + Coenzyme A in the cytosol. Hexadecanoyl(palmitoyl)-glycerol-3-phosphate O-acyltransferase, encoded by SEEE6622_RS34060 or (SEEE6622_RS32595 and SEEE6622_RS29350). MetaNetX MNXR80496.
- D-Glucosamine 1-phosphate <-> D-Glucosamine 6-phosphate in the cytosol. phosphoglucosamine mutase (EC 5.4.2.10), encoded by 910414.3.1088_3.peg. MetaNetX MNXR4183.
- Glycerol 3-phosphate + Stearoyl-CoA (n-C18:0CoA) -> 1-octadecanoyl-sn-glycerol 3-phosphate + Coenzyme A in the cytosol. Stearoyl-glycerol-3-phosphate O-acyltransferase, encoded by SEEE6622_RS34060 or (SEEE6622_RS32595 and SEEE6622_RS29350). MetaNetX MNXR92341.
- Glycerol 3-phosphate + Tetradecanoyl-CoA (n-C14:0CoA) <-> 1-tetradecanoyl-sn-glycerol 3-phosphate + Coenzyme A in the cytosol. Tetradecanoyl-CoA(myristoyl)-glycerol-3-phosphate O-acyltransferase, encoded by SEEE6622_RS34060 or (SEEE6622_RS29350 and SEEE6622_RS32595). MetaNetX MNXR28660.
- dTDP-4-dehydro-6-deoxy-alpha-D-glucose(2-) + L-glutamate -> 2-Oxoglutarate + dTDP-4-amino-4,6-dideoxy-D-galactose in the cytosol. dTDP-4-amino-4,6-dideoxy-D-glucose transaminase (EC 2.6.1.59), encoded by SEEE6622_RS24065. MetaNetX MNXR76035.
- Acetyl-CoA + dTDP-4-amino-4,6-dideoxy-D-galactose -> Coenzyme A + dTDP-4-acetamido-4,6-dideoxy-D-galactose + proton in the cytosol. dTDP-4-amino-4,6-dideoxy-D-glucose acetyltransferase (EC 2.3.1.210), encoded by SEEE6622_RS24060. MetaNetX MNXR94268.
- dTDP-4-dehydro-6-deoxy-alpha-D-glucose(2-) -> dTDP-4-dehydro-6-deoxy-L-mannose(2-) in the cytosol. DTDP-4-Dehydrorhamnose 3, 5-Epimerase (EC 5.1.3.13), encoded by SEEE6622_RS39530. MetaNetX MNXR74752.
- Myristoyllipoteichoic acid (n=24), linked, unsubstituted + 24 UDP-N-acetyl-alpha-D-glucosamine(2-) <-> 24 proton + Myristoyllipoteichoic acid (n=24), linked, N-acetyl-D-glucosamine + 24 UDP in the cytosol. myristoyl-lipoteichoic acid synthesis (n=24), linked, N-acetylglucosamine substituted (EC 2.7.8.-), encoded by SEEE6622_RS24030. MetaNetX MNXR67455.
- Palmitoyllipoteichoic acid (n=24), linked, unsubstituted + 24 UDP-N-acetyl-alpha-D-glucosamine(2-) <-> 24 proton + Palmitoyllipoteichoic acid (n=24), linked, N-acetyl-D-glucosamine + 24 UDP in the cytosol. palmitoyl-lipoteichoic acid synthesis (n=24), linked, N-acetylglucosamine substituted (EC 2.7.8.-), encoded by SEEE6622_RS24030. MetaNetX MNXR67454.
- Stearoyllipoteichoic acid (n=24), linked, unsubstituted + 24 UDP-N-acetyl-alpha-D-glucosamine(2-) <-> 24 proton + Stearoyllipoteichoic acid (n=24), linked, N-acetyl-D-glucosamine + 24 UDP in the cytosol. stearoyl-lipoteichoic acid synthesis (n=24), linked, N-acetylglucosamine substituted (EC 2.7.8.-), encoded by SEEE6622_RS24030. MetaNetX MNXR67456.
- Anteisopentadecanoyllipoteichoic acid (n=24), linked, unsubstituted + 24 UDP-N-acetyl-alpha-D-glucosamine(2-) <-> Anteisopentadecanoyllipoteichoic acid (n=24), linked, N-acetyl-D-glucosamine + 24 proton + 24 UDP in the cytosol. anteisopentadecanoyl-lipoteichoic acid synthesis (n=24), linked, N-acetylglucosamine substituted (EC 2.7.8.-), encoded by SEEE6622_RS24030. MetaNetX MNXR67461.
- Anteisoheptadecanoyllipoteichoic acid (n=24), linked, unsubstituted + 24 UDP-N-acetyl-alpha-D-glucosamine(2-) <-> Anteisoheptadecanoyllipoteichoic acid (n=24), linked, N-acetyl-D-glucosamine + 24 proton + 24 UDP in the cytosol. anteisoheptadecanoyl-lipoteichoic acid synthesis (n=24), linked, N-acetylglucosamine substituted (EC 2.7.8.-), encoded by SEEE6622_RS24030. MetaNetX MNXR67458.
- Isotetradecanoyllipoteichoic acid (n=24), linked, unsubstituted + 24 UDP-N-acetyl-alpha-D-glucosamine(2-) <-> 24 proton + Isotetradecanoyllipoteichoic acid (n=24), linked, N-acetyl-D-glucosamine + 24 UDP in the cytosol. isotetradecanoyl-lipoteichoic acid synthesis (n=24), linked, N-acetylglucosamine substituted (EC 2.7.8.-), encoded by SEEE6622_RS24030. MetaNetX MNXR67459.
- Isopentadecanoyllipoteichoic acid (n=24), linked, unsubstituted + 24 UDP-N-acetyl-alpha-D-glucosamine(2-) <-> 24 proton + Isopentadecanoyllipoteichoic acid (n=24), linked, N-acetyl-D-glucosamine + 24 UDP in the cytosol. isopentadecanoyl-lipoteichoic acid synthesis (n=24), linked, N-acetylglucosamine substituted (EC 2.7.8.-), encoded by SEEE6622_RS24030. MetaNetX MNXR67460.
- Isohexadecanoyllipoteichoic acid (n=24), linked, unsubstituted + 24 UDP-N-acetyl-alpha-D-glucosamine(2-) <-> 24 proton + Isohexadecanoyllipoteichoic acid (n=24), linked, N-acetyl-D-glucosamine + 24 UDP in the cytosol. isohexadecanoyl-lipoteichoic acid synthesis (n=24), linked, N-acetylglucosamine substituted (EC 2.7.8.-), encoded by SEEE6622_RS24030. MetaNetX MNXR67462.
- Isoheptadecanoyllipoteichoic acid (n=24), linked, unsubstituted + 24 UDP-N-acetyl-alpha-D-glucosamine(2-) <-> 24 proton + Isoheptadecanoyllipoteichoic acid (n=24), linked, N-acetyl-D-glucosamine + 24 UDP in the cytosol. isoheptadecanoyl-lipoteichoic acid synthesis (n=24), linked, N-acetylglucosamine substituted (EC 2.7.8.-), encoded by SEEE6622_RS24030. MetaNetX MNXR67457.
- proton + Nicotinamide adenine dinucleotide phosphate - reduced + UDP-N-acetyl-3-O-(1-carboxyvinyl)-D-glucosamine -> Nicotinamide adenine dinucleotide phosphate + UDP-N-acetylmuramate in the cytosol. UDP-N-acetylenolpyruvoylglucosamine reductase (EC 1.1.1.158), encoded by SEEE6622_RS42240. MetaNetX MNXR55988.
- L-alanine + ATP + UDP-N-acetylmuramate -> ADP + proton + hydrogenphosphate + UDP-N-acetylmuramoyl-L-alanine in the cytosol. UDP-N-acetylmuramoyl-L-alanine synthetase (EC 6.3.2.8), encoded by SEEE6622_RS37055. MetaNetX MNXR55986.
- ATP + D-Glutamate + UDP-N-acetylmuramoyl-L-alanine -> ADP + proton + hydrogenphosphate + UDP-N-acetylmuramoyl-L-alanyl-D-glutamate in the cytosol. UDP-N-acetylmuramoyl-L-alanyl-D-glutamate synthetase (EC 6.3.2.9), encoded by SEEE6622_RS37070. MetaNetX MNXR5205.
- meso-2,6-Diaminoheptanedioate + ATP + UDP-N-acetylmuramoyl-L-alanyl-D-glutamate -> ADP + proton + hydrogenphosphate + UDP-N-acetylmuramoyl-L-alanyl-D-gamma-glutamyl-meso-2,6-diaminopimelate in the cytosol. UDP-N-acetylmuramoyl-L-alanyl-D-glutamyl-meso-2,6-diaminopimelate synthetase (EC 6.3.2.13), encoded by SEEE6622_RS37085. MetaNetX MNXR5186.
- D-Alanyl-D-alanine + ATP + UDP-N-acetylmuramoyl-L-alanyl-D-gamma-glutamyl-meso-2,6-diaminopimelate -> ADP + proton + hydrogenphosphate + UDP-N-acetylmuramoyl-L-alanyl-D-glutamyl-meso-2,6-diaminopimeloyl-D-alanyl-D-alanine in the cytosol. UDP-N-acetylmuramoyl-L-alanyl-D-glutamyl-meso-2,6-diaminopimeloyl-D-alanyl-D-alanine synthetase (EC 6.3.2.15), no gene assigned. MetaNetX MNXR5251.
- Undecaprenyl phosphate + UDP-N-acetylmuramoyl-L-alanyl-D-glutamyl-meso-2,6-diaminopimeloyl-D-alanyl-D-alanine -> Undecaprenyl-diphospho-N-acetylmuramoyl-L-alanyl-D-glutamyl-meso-2,6-diaminopimeloyl-D-alanyl-D-alanine + UMP in the cytosol. phospho-N-acetylmuramoyl-pentapeptide-transferase (meso-2,6-diaminopimelate) (EC 2.7.8.13), encoded by SEEE6622_RS37075. MetaNetX MNXR4101.
- UDP-N-acetyl-alpha-D-glucosamine(2-) + Undecaprenyl-diphospho-N-acetylmuramoyl-L-alanyl-D-glutamyl-meso-2,6-diaminopimeloyl-D-alanyl-D-alanine -> proton + Undecaprenyl-diphospho-N-acetylmuramoyl-(N-acetylglucosamine)-L-ala-D-glu-meso-2,6-diaminopimeloyl-D-ala-D-ala + UDP in the cytosol. UDP-N-acetylglucosamine-N-acetylmuramyl-(pentapeptide)pyrophosphoryl-undecaprenol N-acetylglucosamine transferase (EC 2.4.1.227), encoded by SEEE6622_RS37060. MetaNetX MNXR55985.
- ATP + Ammonium + Undecaprenyl-diphospho-N-acetylmuramoyl-(N-acetylglucosamine)-L-ala-D-glu-meso-2,6-diaminopimeloyl-D-ala-D-ala -> ADP + proton + hydrogenphosphate + Undecaprenyl-diphospho-N-acetylmuramoyl-(N-acetylglucosamine)-L-alanyl-D-glutaminyl-meso-2,6-diaminopimeloyl-D-alanyl-D-alanine in the cytosol. glutamine synthetase (uaagmda) (EC 6.3.1.2), encoded by SEEE6622_RS25435. MetaNetX MNXR83021.
- Peptidoglycan polymer (n-1 subunits) + proton + Undecaprenyl-diphospho-N-acetylmuramoyl-(N-acetylglucosamine)-L-ala-D-glu-meso-2,6-diaminopimeloyl-D-ala-D-ala -> Peptidoglycan polymer (n subunits) + Carbon dioxide + Undecaprenyl diphosphate in the cytosol. Peptidoglycan subunit synthesis, encoded by SEEE6622_RS40445 or SEEE6622_RS36735. MetaNetX MNXR67415.
- Water + Undecaprenyl diphosphate -> proton + hydrogenphosphate + Undecaprenyl phosphate in the cytosol. undecaprenyl-diphosphatase (EC 3.6.1.27), encoded by SEEE6622_RS29360. MetaNetX MNXR55989.
- UDP-N-acetyl-alpha-D-glucosamine(2-) + Undecaprenyl phosphate -> UMP + Undecaprenyl diphospho N-acetyl-glucosamine in the cytosol. UDP-N-acetylglucosamine:undecaprenylphosphate N-acetylglucosamine -1-phosphate transferase (EC 2.7.8.33), encoded by SEEE6622_RS24030. MetaNetX MNXR81467.
- UDP-N-acetylmuramoyl-L-alanyl-gamma-D-glutamyl-L-lysyl-D-alanyl-D-alanine + Undecaprenyl phosphate -> Undecaprenyl-diphospho-N-acetylmuramoyl-L-alanyl-gamma-D-glutamyl-L-lysyl-D-alanyl-D-alanine + UMP in the cytosol. phospho-N-acetylmuramoyl-pentapeptide-transferase (gamma-glutamate) (EC 2.7.8.13), encoded by SEEE6622_RS37075. MetaNetX MNXR55822.
- Undecaprenyl-diphospho-N-acetylmuramoyl-L-alanyl-gamma-D-glutamyl-L-lysyl-D-alanyl-D-alanine + UDP-N-acetyl-alpha-D-glucosamine(2-) -> proton + Undecaprenyl-diphospho-N-acetylmuramoyl-(N-acetylglucosamine)-L-alanyl-gamma-D-glutamyl-L-lysyl-D-alanyl-D-alanine + UDP in the cytosol. UDP-N-acetylglucosamine-N-acetylmuramyl-(pentapeptide)pyrophosphoryl-undecaprenol N-acetylglucosamine transferase (EC 2.4.1.227), encoded by SEEE6622_RS37060. MetaNetX MNXR55984.
- ATP + Ammonium + Undecaprenyl-diphospho-N-acetylmuramoyl-(N-acetylglucosamine)-L-alanyl-gamma-D-glutamyl-L-lysyl-D-alanyl-D-alanine -> ADP + proton + hydrogenphosphate + Undecaprenyl-diphospho-N-acetylmuramoyl-(N-acetylglucosamine)-L-alanyl-D-isoglutaminyl-L-lysyl-D-alanyl-D-alanine in the cytosol. glutamine synthetase (uaaGgla) (EC 6.3.1.2), encoded by SEEE6622_RS25435. MetaNetX MNXR83020.
- Farnesyl diphosphate + 8 Isopentenyl diphosphate -> 8 Diphosphate + Undecaprenyl diphosphate in the cytosol. Undecaprenyl diphosphate synthase (EC 2.5.1.31), encoded by SEEE6622_RS36575. MetaNetX MNXR55990.
- 2-Octaprenyl-6-methoxy-1,4-benzoquinone + S-Adenosyl-L-methionine -> 2-Octaprenyl-3-methyl-6-methoxy-1,4-benzoquinone + S-Adenosyl-L-homocysteine + proton in the cytosol. URFGTT (EC 2.1.1.-), encoded by 910414.3.66_13.peg. MetaNetX MNXR56039.

Genes: SEEE6622_RS24030, SEEE6622_RS37620, SEEE6622_RS37615, 910414.3.3175_5_4.peg, SEEE6622_RS25435, SEEE6622_RS34060, SEEE6622_RS32595, SEEE6622_RS29350, SEEE6622_RS37075, SEEE6622_RS40445, SEEE6622_RS36735, 910414.3.1088_3.peg, SEEE6622_RS24060, SEEE6622_RS24065, SEEE6622_RS39530, SEEE6622_RS37085, SEEE6622_RS37060, SEEE6622_RS37070, SEEE6622_RS37055, SEEE6622_RS42240, SEEE6622_RS29360, SEEE6622_RS36575, 910414.3.66_13.peg